Metabolic pathways - Delphinapterus leucas (beluga whale) (part 10 of 15)
KEGG pathway dle01100
Organism: Delphinapterus leucas (beluga whale) (Eukaryotes > Animals > Mammals > Artiodactyla)
Derived from the reference map by orthology, which does not show that the pathway is active here.

[Further reactions]
- Cadaverine <=> 5-Aminopentanal. Cadaverine + H2O + Oxygen <=> 5-Aminopentanal + Ammonia + Hydrogen peroxide (R06740, EC 1.4.3.21). Catalysed by primary-amine oxidase: 111166274, AOC3 (111166362), AOC2 (111166377).
- (S)-2,3,4,5-Tetrahydropyridine-2-carboxylate <=> L-Pipecolate. L-Pipecolate + Oxygen <=> (S)-2,3,4,5-Tetrahydropyridine-2-carboxylate + Hydrogen peroxide (R02204, EC 1.5.3.7). Catalysed by sarcosine oxidase / L-pipecolate oxidase: PIPOX.
- L-Serine <=> D-Serine (R00589, EC 5.1.1.18). Catalysed by serine racemase: SRR (111185868).
- L-Serine <=> Dehydroalanine. L-Serine <=> Dehydroalanine + H2O (R00590, EC 4.3.1.17). Catalysed by L-serine/L-threonine ammonia-lyase: SDS, SDSL.
- L-Serine <=> L-Cysteine. L-Serine + Hydrogen sulfide <=> L-Cysteine + H2O (R00891, EC 4.2.1.22). Catalysed by cystathionine beta-synthase: CBS.
- L-Serine <=> 5,10-Methylenetetrahydromethanopterin. L-Serine + 5,6,7,8-Tetrahydromethanopterin <=> 5,10-Methylenetetrahydromethanopterin + Glycine + H2O (R09099, EC 2.1.2.1). Catalysed by glycine hydroxymethyltransferase: SHMT1, SHMT2.
- Chitin <=> N-Acetyl-D-glucosamine. Chitin + H2O <=> N-Acetyl-D-glucosamine + Chitin (R01206, EC 3.2.1.14). Catalysed by chitinase: CHIA (111179914), 111180040, CHIT1 (111184619).
- N-Acetyl-D-glucosamine <=> N-Acetyl-D-mannosamine (R01207, EC 5.1.3.8). Catalysed by N-acylglucosamine 2-epimerase: RENBP (111170597).
- Chitin <=> Chitobiose. Chitin + H2O <=> Chitobiose + Chitin (R02334, EC 3.2.1.14). Catalysed by chitinase: CHIA, 111180040, CHIT1.
- Chitobiose <=> N-Acetyl-D-glucosamine. Chitobiose + H2O <=> 2 N-Acetyl-D-glucosamine (R00022, EC 3.2.1.52). Catalysed by hexosaminidase: HEXA, HEXB.
- Uroporphyrinogen I <=> Coproporphyrinogen I. Uroporphyrinogen I <=> Coproporphyrinogen I + 4 CO2 (R04972, EC 4.1.1.37). Catalysed by uroporphyrinogen decarboxylase: UROD.
- Heme <=> Biliverdin. Heme + 3 [Reduced NADPH---hemoprotein reductase] + 3 Oxygen <=> Biliverdin + CO + Fe2+ + 3 [Oxidized NADPH---hemoprotein reductase] + 3 H2O (R00311, EC 1.14.14.18). Catalysed by heme oxygenase 1: HMOX1 (111187883); heme oxygenase 2: HMOX2 (111185258).
- Heme <=> Cytochrome c. Cytochrome c <=> Apocytochrome c + Heme (R02480, EC 4.4.1.17). Catalysed by cytochrome c heme-lyase: HCCS (111167219).
- Heme <=> Heme O. Heme + H2O + trans,trans-Farnesyl diphosphate <=> Heme O + Diphosphate (R07411, EC 2.5.1.141). Catalysed by heme o synthase: COX10 (111167752).
- Heme O <=> Heme A. Heme O + H2O + 2 Acceptor <=> Heme A + 2 Reduced acceptor (R07412, EC 1.17.99.9). Catalysed by heme a synthase: COX15 (111172404).
- L-Proline <=> Hydroxyproline. L-Proline + 2-Oxoglutarate + Oxygen <=> Hydroxyproline + Succinate + CO2 (R01252, EC 1.14.11.2). Catalysed by prolyl 4-hydroxylase: P4HA2 (111182408), P4HA1 (111183506), P4HA3 (111184854).
- Hydroxyproline <=> L-1-Pyrroline-3-hydroxy-5-carboxylate. Hydroxyproline + NAD+ <=> L-1-Pyrroline-3-hydroxy-5-carboxylate + NADH + H+ (R03291, EC 1.5.1.2). Catalysed by pyrroline-5-carboxylate reductase: PYCR3, PYCR2, PYCR1.
- Hydroxyproline <=> L-1-Pyrroline-3-hydroxy-5-carboxylate. Hydroxyproline + NADP+ <=> L-1-Pyrroline-3-hydroxy-5-carboxylate + NADPH + H+ (R03293, EC 1.5.1.2). Catalysed by pyrroline-5-carboxylate reductase: PYCR3, PYCR2, PYCR1.
- Hydroxyproline <=> L-1-Pyrroline-3-hydroxy-5-carboxylate. Hydroxyproline + Quinone <=> L-1-Pyrroline-3-hydroxy-5-carboxylate + Hydroquinone (R03295, EC 1.5.5.3). Catalysed by hydroxyproline dehydrogenase: PRODH2 (111181175).
- alpha-D-Ribose 1-phosphate <=> D-Ribose 5-phosphate (R01057, EC 5.4.2.2, 5.4.2.7). Catalysed by phosphoglucomutase: PGM1; phosphoglucomutase / phosphopentomutase: PGM2.
- UMP <=> UTP. UTP + H2O <=> UMP + Diphosphate (R00662, EC 3.6.1.9, 3.6.1.-). Catalysed by ectonucleotide pyrophosphatase/phosphodiesterase family member 1/3: ENPP3, ENPP1; putative bifunctional nucleoside triphosphate pyrophosphatase / methyltransferase: ASMTL.
- UMP <=> Uridine. UMP + H2O <=> Uridine + Orthophosphate (R00963, EC 3.1.3.5). Catalysed by 5'-nucleotidase: NT5C1B, NT5M, NT5C2, NT5C1A, NT5C; 5'-nucleotidase: NT5E.
- UMP <=> Uridine. UTP + Uridine <=> UDP + UMP (R00967). Catalysed by uridine kinase: UCK2, UCK1, UCKL1.
- UMP <=> Uridine. GTP + Uridine <=> GDP + UMP (R00968, EC 2.7.1.48). Catalysed by uridine kinase: UCK2, UCK1, UCKL1.
- UMP <=> Uridine. ITP + Uridine <=> IDP + UMP (R00970). Catalysed by uridine kinase: UCK2, UCK1, UCKL1.
- UMP <=> Uridine. dGTP + Uridine <=> dGDP + UMP (R01880). Catalysed by uridine kinase: UCK2, UCK1, UCKL1.
- UMP <=> Uridine. dTTP + Uridine <=> dTDP + UMP (R02097). Catalysed by uridine kinase: UCK2, UCK1, UCKL1.
- UMP <=> Uridine. dCTP + Uridine <=> dCDP + UMP (R02327). Catalysed by uridine kinase: UCK2, UCK1, UCKL1.
- UMP <=> Uridine. dUTP + Uridine <=> dUDP + UMP (R02332). Catalysed by uridine kinase: UCK2, UCK1, UCKL1.
- Riboflavin <=> FMN. FMN + H2O <=> Riboflavin + Orthophosphate (R00548, EC 3.1.3.2). Catalysed by tartrate-resistant acid phosphatase type 5: ACP5 (111166130); low molecular weight phosphotyrosine protein phosphatase: ACP1; lysosomal acid phosphatase: ACP2 (111183969).
- FAD <=> FMN. FAD + H2O <=> AMP + FMN (R00160, EC 3.6.1.9). Catalysed by ectonucleotide pyrophosphatase/phosphodiesterase family member 1/3: ENPP3, ENPP1.
- Thiamin diphosphate <=> Thiamin monophosphate. Thiamin diphosphate + H2O <=> Thiamin monophosphate + Orthophosphate (R00615, EC 3.6.1.15). Catalysed by nucleoside-triphosphatase: NTPCR.
- Thiamin diphosphate <=> Thiamin triphosphate. Thiamin triphosphate + H2O <=> Thiamin diphosphate + Orthophosphate (R00618, EC 3.6.1.28). Catalysed by thiamine-triphosphatase: THTPA (111164125).
- Thiamin diphosphate <=> Thiamin triphosphate. Thiamin diphosphate + ADP <=> Thiamin triphosphate + AMP (R11319, EC 2.7.4.3). Catalysed by adenylate kinase: 111165977, AK2, AK7, AK8, AK1, AK5, AK4.
- 1-Phosphatidyl-D-myo-inositol <=> Inositol 1-phosphate. 1-Phosphatidyl-D-myo-inositol + H2O <=> Inositol 1-phosphate + 1,2-Diacyl-sn-glycerol (R03332, EC 3.1.4.11). Catalysed by phosphatidylinositol phospholipase C, gamma-1: PLCG1; phosphatidylinositol phospholipase C, delta: PLCD1, PLCD3, PLCD4; phosphatidylinositol phospholipase C, beta: PLCB4, PLCB1, PLCB2, PLCB3; phosphatidylinositol phospholipase C, gamma-2: PLCG2; phosphatidylinositol phospholipase C, epsilon: PLCE1; phosphatidylinositol phospholipase C, zeta: PLCZ1; phosphatidylinositol phospholipase C, eta: PLCH1, 111187172.
- Inositol 1-phosphate <=> myo-Inositol. Inositol 1-phosphate + H2O <=> myo-Inositol + Orthophosphate (R01185, EC 3.1.3.25). Catalysed by myo-inositol-1(or 4)-monophosphatase: IMPA2, IMPA1.
- myo-Inositol + CDP-diacylglycerol <=> 1-Phosphatidyl-D-myo-inositol. CDP-diacylglycerol + myo-Inositol <=> CMP + 1-Phosphatidyl-D-myo-inositol (R01802, EC 2.7.8.11). Catalysed by CDP-diacylglycerol--inositol 3-phosphatidyltransferase: 111178320, CDIPT (111182163).
- 1-Phosphatidyl-D-myo-inositol <=> 1-Phosphatidyl-1D-myo-inositol 3-phosphate. ATP + 1-Phosphatidyl-D-myo-inositol <=> ADP + 1-Phosphatidyl-1D-myo-inositol 3-phosphate (R03362, EC 2.7.1.137, 2.7.1.154). Catalysed by phosphatidylinositol 3-kinase: PIK3C3 (111168878); phosphatidylinositol-4-phosphate 3-kinase: PIK3C2A (111165294), PIK3C2G (111176819), PIK3C2B (111184786).
- 1-Phosphatidyl-D-myo-inositol <=> 1-Phosphatidyl-1D-myo-inositol 3-phosphate. 1-Phosphatidyl-1D-myo-inositol 3-phosphate + H2O <=> 1-Phosphatidyl-D-myo-inositol + Orthophosphate (R03363, EC 3.1.3.64, 3.1.3.67). Catalysed by myotubularin: MTM1 (111167823); phosphatidylinositol-3,4,5-trisphosphate 3-phosphatase and dual-specificity protein phosphatase PTEN: PTEN (111172530).
- 1-Phosphatidyl-D-myo-inositol <=> 1-Phosphatidyl-1D-myo-inositol 4-phosphate. 1-Phosphatidyl-1D-myo-inositol 4-phosphate + H2O <=> 1-Phosphatidyl-D-myo-inositol + Orthophosphate (R11680, EC 3.1.3.-). Catalysed by phosphatidylinositol 4-phosphatase: 111163199, SACM1L (111174484); phosphatidylinositol 4-phosphatase: INPP5F (111172248), 111180171.
- 1-Phosphatidyl-1D-myo-inositol 4-phosphate <=> 1-Phosphatidyl-D-myo-inositol 4,5-bisphosphate. 1-Phosphatidyl-D-myo-inositol 4,5-bisphosphate + H2O <=> 1-Phosphatidyl-1D-myo-inositol 4-phosphate + Orthophosphate (R04404, EC 3.1.3.36). Catalysed by inositol polyphosphate 5-phosphatase INPP5B/F: OCRL (111168017), INPP5B (111175608); inositol polyphosphate 5-phosphatase INPP5E: INPP5E (111177038); synaptojanin: SYNJ1 (111163895), SYNJ2 (111167410).
- 1-Phosphatidyl-1D-myo-inositol 4-phosphate <=> 1-Phosphatidyl-1D-myo-inositol 3,4-bisphosphate. ATP + 1-Phosphatidyl-1D-myo-inositol 4-phosphate <=> ADP + 1-Phosphatidyl-1D-myo-inositol 3,4-bisphosphate (R05795, EC 2.7.1.154). Catalysed by phosphatidylinositol-4-phosphate 3-kinase: PIK3C2A, PIK3C2G, PIK3C2B.
- 1-Phosphatidyl-1D-myo-inositol 3,4-bisphosphate <=> 1-Phosphatidyl-1D-myo-inositol 3-phosphate. 1-Phosphatidyl-1D-myo-inositol 3,4-bisphosphate + H2O <=> 1-Phosphatidyl-1D-myo-inositol 3-phosphate + Orthophosphate (R07299, EC 3.1.3.66). Catalysed by inositol polyphosphate-4-phosphatase: INPP4A, INPP4B.
- (GlcN)1 (Ino-P)1 <=> 6-(alpha-D-glucosaminyl)-1D-myo-inositol. G00144 + H2O <=> 6-(alpha-D-glucosaminyl)-1D-myo-inositol + Phosphatidate (R06623, EC 3.1.4.50). Catalysed by glycosylphosphatidylinositol phospholipase D: GPLD1 (111168561).
- (GlcN)1 (Ino(acyl)-P)1 (Man)3 (EtN)1 (P)1 <=> (GlcN)1 (Ino(acyl)-P)1 (Man)4 (EtN)1 (P)1. Dolichyl phosphate D-mannose + G00149 <=> Dolichyl phosphate + G00140 (R07129, EC 2.4.1.-). Catalysed by GPI mannosyltransferase 4: PIGZ (111172319).
- (GlcN)1 (Ino(acyl)-P)1 (Man)4 (EtN)1 (P)1 <=> (GlcN)1 (Ino(acyl)-P)1 (Man)4 (EtN)2 (P)2. Phosphatidylethanolamine + G00140 <=> 1,2-Diacyl-sn-glycerol + G00141 (R05923, EC 2.7.-.-). Catalysed by GPI ethanolamine phosphate transferase 2/3 subunit F: PIGF; GPI ethanolamine phosphate transferase 3 subunit O: PIGO.
- (GlcN)1 (Ino(acyl)-P)1 (Man)4 (EtN)2 (P)2 <=> (GlcN)1 (Ino(acyl)-P)1 (Man)4 (EtN)3 (P)3. Phosphatidylethanolamine + G00141 <=> 1,2-Diacyl-sn-glycerol + G00151 (R05924, EC 2.7.-.-). Catalysed by GPI ethanolamine phosphate transferase 2/3 subunit F: PIGF; ethanolamine phosphate transferase 2 subunit G: PIGG.
- Menaquinone <=> Menaquinol. Menaquinone + H+ + NADH <=> Menaquinol + NAD+ (R02964, EC 1.6.5.2). Catalysed by NAD(P)H dehydrogenase (quinone): NQO1 (111179576).
- 2-Polyprenyl-6-methoxyphenol <=> 2-Polyprenyl-6-methoxy-1,4-benzoquinone. 2-Polyprenyl-6-methoxyphenol + Oxygen <=> 2-Polyprenyl-6-methoxy-1,4-benzoquinone + H2O (R08773, EC 1.14.13.-). Catalysed by 4-hydroxy-3-polyprenylbenzoate 5-hydroxylase / 2-methoxy-6-polyprenylphenol 4-hydroxylase: COQ6.
- 2-Polyprenyl-6-methoxy-1,4-benzoquinone <=> 2-Polyprenyl-3-methyl-6-methoxy-1,4-benzoquinone. 2-Polyprenyl-6-methoxy-1,4-benzoquinone + S-Adenosyl-L-methionine <=> 2-Polyprenyl-3-methyl-6-methoxy-1,4-benzoquinone + S-Adenosyl-L-homocysteine (R08774). Catalysed by 2-methoxy-6-polyprenyl-1,4-benzoquinol methylase: COQ5.
- 2-Polyprenyl-3-methyl-6-methoxy-1,4-benzoquinone <=> 2-Polyprenyl-3-methyl-5-hydroxy-6-methoxy-1,4-benzoquinone. 2-Polyprenyl-3-methyl-6-methoxy-1,4-benzoquinone + Reduced acceptor + Oxygen <=> 2-Polyprenyl-3-methyl-5-hydroxy-6-methoxy-1,4-benzoquinone + Acceptor + H2O (R08775, EC 1.14.13.-). Catalysed by 3-demethoxyubiquinol 3-hydroxylase: COQ7.
- L-Homocysteine <=> L-Methionine. S-Methyl-L-methionine + L-Homocysteine <=> 2 L-Methionine (R11063, EC 2.1.1.10). Catalysed by homocysteine S-methyltransferase: BHMT2 (111184975).
- UDP-glucose <=> D-Glucose 1-phosphate. UDP-glucose + H2O <=> UMP + D-Glucose 1-phosphate (R00287, EC 3.6.1.9). Catalysed by ectonucleotide pyrophosphatase/phosphodiesterase family member 1/3: ENPP3, ENPP1.
- Sucrose <=> D-Glucose + D-Fructose. Sucrose + H2O <=> D-Fructose + D-Glucose (R00801, EC 3.2.1.10, 3.2.1.20, 3.2.1.48). Catalysed by sucrase-isomaltase: SI; maltase-glucoamylase: MGAM; lysosomal alpha-glucosidase: GAA (111182733); neutral alpha-glucosidase C: GANC (111181695).
- D-Glucose 1-phosphate <=> alpha-D-Glucose 1,6-bisphosphate. 3-Phospho-D-glyceroyl phosphate + D-Glucose 1-phosphate <=> 3-Phospho-D-glycerate + alpha-D-Glucose 1,6-bisphosphate (R01660, EC 2.7.1.106). Catalysed by glucose-1,6-bisphosphate synthase: PGM2L1 (111184855).
- UDP-glucuronate <=> D-Glucuronate. UDP-glucuronate + H2O <=> UDP + D-Glucuronate (R08615, EC 2.4.1.17). Catalysed by glucuronosyltransferase: 111168126, 111168146, 111168149, 111171956.
- D-Glucuronolactone <=> D-Glucarate. D-Glucuronolactone + NAD+ + 2 H2O <=> D-Glucarate + NADH + H+ (R02957, EC 1.2.1.3). Catalysed by aldehyde dehydrogenase (NAD+): 111162642, ALDH2, ALDH3A2, ALDH1B1; aldehyde dehydrogenase family 9 member A1: ALDH9A1; aldehyde dehydrogenase family 7 member A1: ALDH7A1.
- L-Arabitol <=> L-Arabinose. L-Arabitol + NAD+ <=> L-Arabinose + NADH + H+ (R01758, EC 1.1.1.21). Catalysed by aldehyde reductase: AKR1B1 (111178199).
- L-Arabitol <=> L-Arabinose. L-Arabitol + NADP+ <=> L-Arabinose + NADPH + H+ (R01759, EC 1.1.1.21). Catalysed by aldehyde reductase: AKR1B1.
- (GlcNAc)3 (Man)3 (Asn)1 <=> (GlcNAc)3 (LFuc)1 (Man)3 (Asn)1. GDP-L-fucose + G00014 <=> GDP + G10770 (R09319, EC 2.4.1.68). Catalysed by glycoprotein 6-alpha-L-fucosyltransferase: FUT8.
- (Gal)1 (GlcNAc)3 (LFuc)1 (Man)3 (Asn)1 <=> (Gal)1 (GlcNAc)2 (LFuc)1 (Man)3 (Asn)1. G13057 + H2O <=> N-Acetyl-D-glucosamine + G13058 (R09323, EC 3.2.1.52). Catalysed by hexosaminidase: HEXD (111182650).
- Indole-3-acetaldehyde <=> Indole-3-acetate. Indole-3-acetaldehyde + NAD+ + H2O <=> Indole-3-acetate + NADH + H+ (R02678, EC 1.2.1.3). Catalysed by aldehyde dehydrogenase (NAD+): 111162642, ALDH2, ALDH3A2, ALDH1B1; aldehyde dehydrogenase family 9 member A1: ALDH9A1; aldehyde dehydrogenase family 7 member A1: ALDH7A1.
- L-Tryptophan <=> Indolepyruvate. L-Tryptophan + H2O + Oxygen <=> Indolepyruvate + Ammonia + Hydrogen peroxide (R00677, EC 1.4.3.2). Catalysed by L-amino-acid oxidase: 111175407, IL4I1.
- 3,4-Dihydroxyphenylacetaldehyde <=> 3,4-Dihydroxyphenylacetate. 3,4-Dihydroxyphenylacetaldehyde + NAD+ + H2O <=> 3,4-Dihydroxyphenylacetate + NADH + H+ (R03300, EC 1.2.1.5). Catalysed by aldehyde dehydrogenase (NAD(P)+): ALDH3A1, ALDH3B1, ALDH3B2.
- 3,4-Dihydroxyphenylacetaldehyde <=> 3,4-Dihydroxyphenylacetate. 3,4-Dihydroxyphenylacetaldehyde + NADP+ + H2O <=> 3,4-Dihydroxyphenylacetate + NADPH + H+ (R03302, EC 1.2.1.5). Catalysed by aldehyde dehydrogenase (NAD(P)+): ALDH3A1, ALDH3B1, ALDH3B2.
- L-Formylkynurenine <=> Formylanthranilate. L-Formylkynurenine + H2O <=> Formylanthranilate + L-Alanine (R03936, EC 3.7.1.3). Catalysed by kynureninase: KYNU.
- Formylanthranilate <=> Anthranilate. Formylanthranilate + H2O <=> Formate + Anthranilate (R00988, EC 3.5.1.9). Catalysed by arylformamidase: AFMID.
- Anthranilate <=> L-Kynurenine. L-Kynurenine + H2O <=> Anthranilate + L-Alanine (R00987, EC 3.7.1.3). Catalysed by kynureninase: KYNU.
- L-Kynurenine <=> 4-(2-Aminophenyl)-2,4-dioxobutanoate. L-Kynurenine + 2-Oxoglutarate <=> 4-(2-Aminophenyl)-2,4-dioxobutanoate + L-Glutamate (R01956, EC 2.6.1.7). Catalysed by kynurenine---oxoglutarate transaminase / cysteine-S-conjugate beta-lyase / glutamine---phenylpyruvate transaminase: KYAT3, KYAT1; kynurenine/2-aminoadipate aminotransferase: 111171140.
- 3-Hydroxyanthranilate <=> Cinnavalininate. 2 3-Hydroxyanthranilate + 4 Oxygen <=> Cinnavalininate + 2 Superoxide + 2 Hydrogen peroxide + 2 H+ (R02670, EC 1.11.1.6). Catalysed by catalase: CAT.
- Nicotinate D-ribonucleotide <=> Nicotinate. Nicotinate D-ribonucleotide + Diphosphate + ADP + Orthophosphate <=> Nicotinate + 5-Phospho-alpha-D-ribose 1-diphosphate + ATP + H2O + H+ (R01724, EC 6.3.4.21). Catalysed by nicotinate phosphoribosyltransferase: NAPRT (111165101).
- Nicotinamide <=> 1-Methylnicotinamide. S-Adenosyl-L-methionine + Nicotinamide + H+ <=> S-Adenosyl-L-homocysteine + 1-Methylnicotinamide (R01269, EC 2.1.1.1). Catalysed by nicotinamide N-methyltransferase: NNMT (111166938).
- 1-Methylnicotinamide <=> N1-Methyl-4-pyridone-5-carboxamide. 1-Methylnicotinamide + Oxygen + H2O <=> N1-Methyl-4-pyridone-5-carboxamide + Hydrogen peroxide + H+ (R04085, EC 1.2.3.1). Catalysed by aldehyde oxidase: 111171714.
- 1-Methylnicotinamide <=> N1-Methyl-2-pyridone-5-carboxamide. 1-Methylnicotinamide + Oxygen + H2O <=> N1-Methyl-2-pyridone-5-carboxamide + Hydrogen peroxide + H+ (R08408, EC 1.2.3.1). Catalysed by aldehyde oxidase: 111171714.
- Nicotinate D-ribonucleotide <=> Deamino-NAD+. Deamino-NAD+ + H2O <=> AMP + Nicotinate D-ribonucleotide (R03004, EC 3.6.1.22, 3.6.1.9). Catalysed by ectonucleotide pyrophosphatase/phosphodiesterase family member 1/3: ENPP3, ENPP1; NAD+ diphosphatase: NUDT13 (111183507), NUDT12 (111183833).
- Nicotinate D-ribonucleotide <=> Nicotinate D-ribonucleoside. Nicotinate D-ribonucleotide + H2O <=> Nicotinate D-ribonucleoside + Orthophosphate (R03346, EC 3.1.3.5). Catalysed by 5'-nucleotidase: NT5C1B, NT5M, NT5C2, NT5C1A, NT5C; 5'-nucleotidase: NT5E.
- Nicotinate D-ribonucleoside <=> Nicotinate. Nicotinate D-ribonucleoside + Orthophosphate <=> Nicotinate + alpha-D-Ribose 1-phosphate + H+ (R02295, EC 2.4.2.1). Catalysed by purine-nucleoside phosphorylase: PNP.
- Nicotinate D-ribonucleotide <=> Nicotinate D-ribonucleoside. Nicotinate D-ribonucleotide + ADP <=> Nicotinate D-ribonucleoside + ATP (R03347, EC 2.7.1.173). Catalysed by nicotinamide/nicotinate riboside kinase: NMRK2 (111166184), NMRK1 (111174586).
- NAD+ <=> Nicotinamide. NAD+ + H2O <=> Nicotinamide + ADP-ribose (R00102, EC 3.2.2.6). Catalysed by ADP-ribosyl cyclase 1: CD38 (111171401); ADP-ribosyl cyclase 2: BST1 (111171425); NAD(+) hydrolase SARM1: SARM1 (111185667).
- NAD+ <=> NADP+. ATP + NAD+ <=> ADP + NADP+ (R00104, EC 2.7.1.23). Catalysed by NAD+ kinase: NADK (111187054), NADK2 (111187509).
- NAD+ <=> Nicotinamide. NAD+ + Histone N6-acetyl-L-lysine + H2O <=> Nicotinamide + Histone-L-lysine + O-Acetyl-ADP-ribose + H+ (R10633, EC 2.3.1.286). Catalysed by NAD-dependent protein deacetylase sirtuin 1: SIRT1 (111183434); NAD-dependent protein deacetylase sirtuin 2: SIRT2 (111180885); NAD-dependent protein deacetylase sirtuin 3: SIRT3 (111170308); NAD-dependent protein deacetylase/lipoamidase sirtuin 4: SIRT4 (111162771); NAD-dependent protein deacetylase sirtuin 5: SIRT5 (111181373); NAD-dependent protein deacetylase sirtuin 6: SIRT6 (111166196); NAD-dependent protein deacetylase sirtuin 7: SIRT7 (111182686).
- NAD+ <=> Nicotinamide. NAD+ + Protein N6-acetyl-L-lysine + H2O <=> Nicotinamide + Protein lysine + O-Acetyl-ADP-ribose + H+ (R10634, EC 2.3.1.286). Catalysed by NAD-dependent protein deacetylase sirtuin 1: SIRT1; NAD-dependent protein deacetylase sirtuin 2: SIRT2; NAD-dependent protein deacetylase sirtuin 3: SIRT3; NAD-dependent protein deacetylase/lipoamidase sirtuin 4: SIRT4; NAD-dependent protein deacetylase sirtuin 5: SIRT5; NAD-dependent protein deacetylase sirtuin 6: SIRT6; NAD-dependent protein deacetylase sirtuin 7: SIRT7.
- NAD+ <=> NADP+. NADPH + NAD+ + H+ <=> NADP+ + NADH + H+ (R13176, EC 7.1.1.1). Catalysed by proton-translocating NAD(P)+ transhydrogenase: NNT (111186879).
- dGDP <=> dGTP. dGTP + Pyruvate <=> dGDP + Phosphoenolpyruvate (R01858, EC 2.7.1.40). Catalysed by pyruvate kinase: PKM; pyruvate kinase isozymes R/L: PKLR.
- dGDP <=> dGMP. ATP + dGMP <=> ADP + dGDP (R02090, EC 2.7.4.8). Catalysed by guanylate kinase: GUK1.
- dCDP <=> dCMP. ATP + dCMP <=> ADP + dCDP (R01665, EC 2.7.4.14). Catalysed by UMP-CMP kinase: CMPK1; UMP-CMP kinase 2, mitochondrial: CMPK2.
- dCDP <=> dCMP. dCDP + H2O <=> dCMP + Orthophosphate (R01667, EC 3.6.1.12). Catalysed by dCTP diphosphatase: DCTPP1.
- Links Enzyme N6-(lipoyl)lysine + 4-Methyl-2-oxopentanoate and [Dihydrolipoyllysine-residue (2-methylpropanoyl)transferase] S-(3-methylbutanoyl)dihydrolipoyllysine. 4-Methyl-2-oxopentanoate + Enzyme N6-(lipoyl)lysine <=> [Dihydrolipoyllysine-residue (2-methylpropanoyl)transferase] S-(3-methylbutanoyl)dihydrolipoyllysine + CO2 (R01702, EC 1.2.4.4). Catalysed by 2-oxoisovalerate dehydrogenase E1 component subunit alpha: BCKDHA; 2-oxoisovalerate dehydrogenase E1 component subunit beta: BCKDHB.
- L-Arginine <=> N(omega)-Hydroxyarginine. L-Arginine + Oxygen + NADPH + H+ <=> N(omega)-Hydroxyarginine + NADP+ + H2O (R00558, EC 1.14.13.39). Catalysed by nitric-oxide synthase, brain: NOS1 (111186931); nitric-oxide synthase, inducible: NOS2 (111185989); nitric-oxide synthase, endothelial: NOS3 (111176849).
- N(omega)-Hydroxyarginine <=> Nitric oxide. NADPH + 2 N(omega)-Hydroxyarginine + 2 Oxygen + H+ <=> NADP+ + 2 Nitric oxide + 2 L-Citrulline + 2 H2O (R00111, EC 1.14.13.39). Catalysed by nitric-oxide synthase, brain: NOS1; nitric-oxide synthase, inducible: NOS2; nitric-oxide synthase, endothelial: NOS3.
- 4-Guanidinobutanoate <=> 4-Aminobutanoate. L-Arginine + 4-Aminobutanoate <=> L-Ornithine + 4-Guanidinobutanoate (R01989, EC 2.1.4.1). Catalysed by glycine amidinotransferase: GATM.
- 4-Aminobutanoate <=> Homocarnosine. ATP + L-Histidine + 4-Aminobutanoate <=> ADP + Orthophosphate + Homocarnosine (R01991, EC 6.3.2.11). Catalysed by carnosine synthase: CARNS1.
- 4-Aminobutanoate <=> Homocarnosine. Homocarnosine + H2O <=> 4-Aminobutanoate + L-Histidine (R01992, EC 3.4.13.18, 3.4.13.20). Catalysed by beta-Ala-His dipeptidase: CNDP1; cytosolic nonspecific dipeptidase: CNDP2.
- 4-Guanidinobutanoate <=> 4-Aminobutanoate. 4-Guanidinobutanoate + H2O <=> 4-Aminobutanoate + Urea (R01990, EC 3.5.3.7). Catalysed by taurocyamine/4-guanidinobutanoate/3-guanidinopropanoate hydrolase: AGMAT (111187109).
- D-Arginine <=> 5-Guanidino-2-oxopentanoate. D-Arginine + H2O + Oxygen <=> 5-Guanidino-2-oxopentanoate + Ammonia + Hydrogen peroxide (R02923, EC 1.4.3.3). Catalysed by D-amino-acid oxidase: DAO.
- L-Citrulline <=> L-Arginine. 2 L-Arginine + 4 Oxygen + 3 NADPH + 3 H+ <=> 2 Nitric oxide + 2 L-Citrulline + 3 NADP+ + 4 H2O (R00557, EC 1.14.13.39). Catalysed by nitric-oxide synthase, brain: NOS1; nitric-oxide synthase, inducible: NOS2; nitric-oxide synthase, endothelial: NOS3.
- Pyridoxal phosphate <=> Pyridoxamine phosphate. Pyridoxamine phosphate + H2O + Oxygen <=> Pyridoxal phosphate + Ammonia + Hydrogen peroxide (R00277, EC 1.4.3.5). Catalysed by pyridoxamine 5'-phosphate oxidase: PNPO.
- Pyridoxamine phosphate <=> Pyridoxamine. ATP + Pyridoxamine <=> ADP + Pyridoxamine phosphate (R02493, EC 2.7.1.35). Catalysed by pyridoxine kinase: PDXK.
- Pyridoxamine phosphate <=> Pyridoxamine. Pyridoxamine + Orthophosphate <=> Pyridoxamine phosphate + H2O (R02494, EC 3.1.3.74). Catalysed by pyridoxal phosphate phosphatase PHOSPHO2: PHOSPHO2.
- D-Gluconic acid <=> D-Glucono-1,5-lactone. D-Glucono-1,5-lactone + H2O <=> D-Gluconic acid (R01519, EC 3.1.1.17). Catalysed by gluconolactonase: RGN.
- D-Gluconic acid <=> 6-Phospho-D-gluconate. ATP + D-Gluconic acid <=> ADP + 6-Phospho-D-gluconate (R01737, EC 2.7.1.12). Catalysed by gluconokinase: IDNK (111166810).
- Tryptamine <=> Indole-3-acetaldehyde. Tryptamine + H2O + Oxygen <=> Indole-3-acetaldehyde + Ammonia + Hydrogen peroxide (R02173, EC 1.4.3.22, 1.4.3.4). Catalysed by monoamine oxidase: MAOB, MAOA; diamine oxidase: AOC1 (111182632).
- Tryptamine <=> N-Methyltryptamine. S-Adenosyl-L-methionine + Tryptamine <=> S-Adenosyl-L-homocysteine + N-Methyltryptamine (R02174, EC 2.1.1.49). Catalysed by methyltransferase: INMT (111180005).
- Pregnenolone <=> 3beta-Hydroxypregn-5-en-20-one sulfate. Pregnenolone + Sulfate <=> 3beta-Hydroxypregn-5-en-20-one sulfate + H2O (R08942, EC 3.1.6.2). Catalysed by steryl-sulfatase: STS.
- Pregnenolone <=> 3beta-Hydroxypregn-5-en-20-one sulfate. Pregnenolone + 3'-Phosphoadenylyl sulfate <=> 3beta-Hydroxypregn-5-en-20-one sulfate + Adenosine 3',5'-bisphosphate (R08978, EC 2.8.2.2). Catalysed by alcohol sulfotransferase: SULT2B1.
- 17alpha-Hydroxyprogesterone <=> Androstenedione. 17alpha-Hydroxyprogesterone + [Reduced NADPH---hemoprotein reductase] + Oxygen <=> Androstenedione + Acetate + [Oxidized NADPH---hemoprotein reductase] + H2O (R08518, EC 1.14.14.32). Catalysed by steroid 17alpha-monooxygenase / 17alpha-hydroxyprogesterone deacetylase: CYP17A1.
- Androstenedione <=> 11beta-Hydroxyandrost-4-ene-3,17-dione. 2 Reduced adrenal ferredoxin + Androstenedione + Oxygen + 2 H+ <=> 11beta-Hydroxyandrost-4-ene-3,17-dione + 2 Oxidized adrenal ferredoxin + H2O (R02725, EC 1.14.15.4). Catalysed by steroid 11beta-monooxygenase: CYP11B2.
- 11beta-Hydroxyandrost-4-ene-3,17-dione <=> Adrenosterone. 11beta-Hydroxyandrost-4-ene-3,17-dione + NADP+ <=> Adrenosterone + NADPH + H+ (R04758, EC 1.1.1.146). Catalysed by corticosteroid 11-beta-dehydrogenase isozyme 1: HSD11B1L, HSD11B1.
- Androstenedione <=> 5alpha-Androstane-3,17-dione. 5alpha-Androstane-3,17-dione + NADP+ <=> Androstenedione + NADPH + H+ (R10242, EC 1.3.1.22). Catalysed by 3-oxo-5-alpha-steroid 4-dehydrogenase 1: SRD5A1; 3-oxo-5-alpha-steroid 4-dehydrogenase 2: SRD5A2; 3-oxo-5-alpha-steroid 4-dehydrogenase 3 / polyprenol reductase: SRD5A3.
- 5alpha-Androstane-3,17-dione <=> Dihydrotestosterone. 5alpha-Androstane-3,17-dione + NADPH + H+ <=> Dihydrotestosterone + NADP+ (R13220, EC 1.1.1.51, 1.1.1.64). Catalysed by aldo-keto reductase family 1 member C3: 111170128, 111170129; testosterone 17beta-dehydrogenase (NADP+): HSD17B3.
- 5alpha-Androstane-3,17-dione <=> Dihydrotestosterone. 5alpha-Androstane-3,17-dione + NADH + H+ <=> Dihydrotestosterone + NAD+ (R13221, EC 1.1.1.51). Catalysed by aldo-keto reductase family 1 member C3: 111170128, 111170129.
- Androsterone <=> 5alpha-Androstane-3,17-dione. Androsterone + NAD+ <=> 5alpha-Androstane-3,17-dione + NADH + H+ (R02476, EC 1.1.1.239, 1.1.1.-). Catalysed by 17beta-estradiol 17-dehydrogenase / all-trans-retinol dehydrogenase (NAD+) / 3alpha(17beta)-hydroxysteroid dehydrogenase (NAD+): HSD17B6; 11-cis-retinol dehydrogenase / 3alpha-hydroxysteroid dehydrogenase: RDH5; retinol dehydrogenase / 3alpha-hydroxysteroid dehydrogenase: DHRS9.
- Androsterone <=> Androsterone glucuronide. Androsterone + UDP-glucuronate <=> Androsterone glucuronide + UDP (R02478, EC 2.4.1.17). Catalysed by glucuronosyltransferase: 111168126, 111168146, 111168149, 111171956.
- Progesterone <=> 5beta-Pregnane-3,20-dione. 5beta-Pregnane-3,20-dione + Acceptor <=> Progesterone + Reduced acceptor (R02215, EC 1.3.99.6). Catalysed by 3-oxo-5-beta-steroid 4-dehydrogenase: AKR1D1.
- Progesterone <=> 11beta-Hydroxyprogesterone. Progesterone + 2 Reduced ferredoxin + Oxygen + 2 H+ <=> 11beta-Hydroxyprogesterone + 2 Oxidized ferredoxin + H2O (R02218, EC 1.14.15.4). Catalysed by steroid 11beta-monooxygenase: CYP11B2.
